AGORA2 Blautia nov ERR2230066: Urea cycle
Organism: Blautia nov ERR2230066
5 reactions and 4 genes.

1. N-acetylglutamate synthase (ACGS), EC 2.3.1.1
   Acetyl-CoA + L-glutamate => N-acetyl-L-glutamate(2-) + Coenzyme A + proton  (cytosol)
   Genes: ERR2230066.contigs.RAST.CDS.916

2. Acetylornithine deacetylase, reversible (ACODAr), EC 3.5.1.14, 3.5.1.16
   N(2)-acetyl-L-ornithine + Water <=> Acetate + Ornithine  (cytosol)
   Genes: ERR2230066.contigs.RAST.CDS.1992

3. ornithine carbamoyltransferase (OCBT), EC 2.1.3.3
   Carbamoyl phosphate + Ornithine <=> L-citrulline + proton + hydrogenphosphate  (cytosol)
   Genes: ERR2230066.contigs.RAST.CDS.544

4. N-acetyl-g-glutamyl-phosphate reductase (AGPR), EC 1.2.1.38
   2-acetamido-5-oxopentanoate + Nicotinamide adenine dinucleotide phosphate + hydrogenphosphate <=> N-acetyl-L-gamma-glutamyl phosphate(3-) + proton + Nicotinamide adenine dinucleotide phosphate - reduced  (cytosol)
   Genes: ERR2230066.contigs.RAST.CDS.915

5. L-Glutamate 5-Semialdehyde Dehydratase (Spontaneous) (G5SADs)
   L-Glutamate 5-semialdehyde => 1-Pyrroline-5-carboxylate + Water + proton  (cytosol)